E. coli iJR904 (bioasp/meneco-pp): Anaplerotic Reactions
Organism: an organism or community that the file does not name
7 reactions.
The model file names no subsystems; reactions are grouped by the subsystem or pathway that their identifiers have in BiGG, VMH, KEGG or MetaCyc, so a group may be only a fragment of its pathway.

1. Isocitrate lyase (ICL), EC 4.1.3.1
   Isocitrate => Succinate + Glyoxylate  (cytosol)

2. Malate synthase (MALS), EC 2.3.3.9
   Acetyl-CoA + Glyoxylate + H2O => H+ + mal-L + Coenzyme A  (cytosol)

3. Malic enzyme (NAD) (ME1), EC 1.1.1.38, 1.1.1.39
   mal-L + Nicotinamide adenine dinucleotide => Pyruvate + CO2 + Nicotinamide adenine dinucleotide - reduced  (cytosol)

4. Malic enzyme (NADP) (ME2), EC 1.1.1.40
   mal-L + Nicotinamide adenine dinucleotide phosphate => Pyruvate + CO2 + Nicotinamide adenine dinucleotide phosphate - reduced  (cytosol)

5. Inorganic diphosphatase (PPA), EC 3.6.1.1
   H2O + Diphosphate => H+ + 2 Phosphate  (cytosol)

6. Phosphoenolpyruvate carboxylase (PPC), EC 4.1.1.31
   CO2 + H2O + Phosphoenolpyruvate => H+ + Phosphate + Oxaloacetate  (cytosol)

7. Phosphoenolpyruvate carboxykinase (PPCK), EC 4.1.1.49
   ATP C10H12N5O13P3 + Oxaloacetate => CO2 + ADP C10H12N5O10P2 + Phosphoenolpyruvate  (cytosol)